One subsystem of Path2Models BMID000000142428, a genome-scale metabolic model of Acinetobacter baumannii (strain TCDC-AB0715): 41 reactions and 36 genes.
The model assigns no subsystems; reactions are grouped by the KEGG pathway of their KEGG reaction, so a group may be only a fragment of its pathway. Arrows are two-way because the pipeline did not curate directions.

reaction | equation | compartment | EC | gene rule | PMID
ATP:UMP phosphotransferase | UDP + ADP ⇌ ATP + UMP(2-) | intracellular | 2.7.4.14, 2.7.4.22, 2.7.4.25, 2.7.4.4 | ABTW07_2304 or ABTW07_1835 | -
UMP:diphosphate phospho-alpha-D-ribosyltransferase | uracil + 5-phosphoribosyl diphosphate ⇌ diphosphate(3-) + UMP(2-) | intracellular | 2.4.2.9 | ABTW07_0753 | -
Orotidine-5'-phosphate:diphosphate phospho-alpha-D-ribosyl-transferase | orotate + 5-phosphoribosyl diphosphate ⇌ diphosphate(3-) + orotidine 5'-phosphate(3-) | intracellular | 2.4.2.10 | ABTW07_3746 | -
orotidine-5'-phosphate carboxy-lyase (UMP-forming) | H(+) + orotidine 5'-phosphate(3-) ⇌ CO(2) + UMP(2-) | intracellular | 4.1.1.23 | ABTW07_1839 | -
Uridine 5'-monophosphate phosphohydrolase | H2O + UMP(2-) ⇌ uridine + phosphate | intracellular | 3.1.3.1, 3.1.3.2, 3.1.3.25, 3.1.3.31, 3.1.3.5, 3.1.4.16 | ABTW07_2006 or ABTW07_2885 | -
Uridine triphosphate pyrophosphohydrolase | H(+) + diphosphate(3-) + UMP(2-) ⇌ UTP (3-) + H2O | intracellular | 3.1.3.31, 3.1.4.1, 3.6.1.19, 3.6.1.23, 3.6.1.8, 3.6.1.9 | ABTW07_0509 | -
UTP:RNA uridylyltransferase | diphosphate(3-) + A 3'-phosphopolynucleotide ⇌ UTP (3-) + A 3'-phosphopolynucleotide | intracellular | 2.7.7.48, 2.7.7.52, 2.7.7.6 | ABTW07_0333 or ABTW07_0334 or ABTW07_3468 or ABTW07_3586 | -
polyribonucleotide:phosphate uridylyltransferase | UDP + A 3'-phosphopolynucleotide ⇌ A 3'-phosphopolynucleotide + phosphate | intracellular | 2.7.7.8 | ABTW07_0403 | -
CTP:RNA cytidylyltransferase (DNA-directed) | A 3'-phosphopolynucleotide + CTP(3-) ⇌ diphosphate(3-) + A 3'-phosphopolynucleotide | intracellular | 2.7.7.48, 2.7.7.6 | ABTW07_0333 or ABTW07_0334 or ABTW07_3468 or ABTW07_3586 | -
polyribonucleotide:phosphate cytidylyltransferase | CDP + A 3'-phosphopolynucleotide ⇌ A 3'-phosphopolynucleotide + phosphate | intracellular | 2.7.7.8 | ABTW07_0403 | -
Deoxycytidine triphosphate:DNA deoxynucleotidyltransferase (DNA-directed) | diphosphate(3-) + DNA ⇌ dCTP(3-) + DNA | intracellular | 2.7.7.7 | ABTW07_0011 or ABTW07_0281 or ABTW07_0576 or ABTW07_0645 or ABTW07_1664 or ABTW07_1822 or ABTW07_2448 | -
ATP:dCDP phosphotransferase | H(+) + ATP + dCDP ⇌ dCTP(3-) + ADP | intracellular | 2.7.4.6 | ABTW07_0537 | -
dCTP aminohydrolase | H(+) + H2O + dCTP(3-) ⇌ NH4(+) + dUTP(3-) | intracellular | 3.5.4.13, 3.5.4.14 | ABTW07_0774 | -
dUTP nucleotidohydrolase | H2O + dUTP(3-) ⇌ H(+) + diphosphate(3-) + dUMP | intracellular | 3.6.1.19, 3.6.1.23 | ABTW07_0866 or ABTW07_0509 | -
ATP:dUMP phosphotransferase | dUDP + ADP ⇌ dUMP + ATP | intracellular | 2.7.4.14, 2.7.4.22, 2.7.4.25, 2.7.4.4, 2.7.4.9, 2.7.4.- | ABTW07_2978 | -
5,10-Methylenetetrahydrofolate:dUMP C-methyltransferase | (6R)-5,10-methylenetetrahydrofolate + dUMP ⇌ dTMP + dihydrofolate(2-) | intracellular | 2.1.1.45 | ABTW07_0499 | -
ATP:dTMP phosphotransferase | dTDP + ADP ⇌ dTMP + ATP | intracellular | 2.7.4.12, 2.7.4.9 | ABTW07_2978 | -
Thymidylate 5'-phosphohydrolase | H2O + dTMP ⇌ thymidine + phosphate | intracellular | 3.1.3.35, 3.1.3.5 | ABTW07_2006 or ABTW07_2885 | -
deoxythymidine triphosphate:DNA deoxynucleotidyltransferase (DNA-directed) | diphosphate(3-) + DNA ⇌ dTTP(3-) + DNA | intracellular | 2.7.7.7 | ABTW07_0011 or ABTW07_0281 or ABTW07_0576 or ABTW07_0645 or ABTW07_1664 or ABTW07_1822 or ABTW07_2448 | -
ATP:dTDP phosphotransferase | H(+) + dTDP + ATP ⇌ dTTP(3-) + ADP | intracellular | 2.7.4.6 | ABTW07_0537 | -
ATP:dUDP phosphotransferase | H(+) + ATP + dUDP ⇌ dUTP(3-) + ADP | intracellular | 2.7.4.6 | ABTW07_0537 | -
CTP aminohydrolase | H(+) + H2O + CTP(3-) ⇌ UTP (3-) + NH4(+) | intracellular | 3.5.4.13 | ABTW07_0774 | -
UTP:ammonia ligase (ADP-forming) | 2 H(+) + CTP(3-) + ADP + phosphate ⇌ UTP (3-) + NH4(+) + ATP | intracellular | 6.3.4.2 | ABTW07_2221 | -
ATP:UDP phosphotransferase | H(+) + UDP + ATP ⇌ UTP (3-) + ADP | intracellular | 2.7.4.6 | ABTW07_0537 | -
UTP:L-glutamine amido-ligase (ADP-forming) | 2 H(+) + CTP(3-) + ADP + L-glutamate + phosphate ⇌ UTP (3-) + H2O + ATP + L-glutamine zwitterion | intracellular | 6.3.4.2 | ABTW07_2221 | -
hydrogen-carbonate:L-glutamine amido-ligase (ADP-forming, carbamate-phosphorylating) | H2O + 2 ATP + L-glutamine zwitterion + bicarbonate ⇌ 2 H(+) + carbamoyl phosphate(2-) + 2 ADP + L-glutamate + phosphate | intracellular | 6.3.5.5 | ABTW07_3149 or ABTW07_3150 | -
carbamoyl-phosphate:L-aspartate carbamoyltransferase | H(+) + N-carbamoyl-L-aspartate(2-) + phosphate ⇌ carbamoyl phosphate(2-) + L-aspartate(1-) | intracellular | 2.1.3.2 | ABTW07_1357 | -
(S)-dihydroorotate:fumarate oxidoreductase | orotate + succinate(2-) ⇌ (S)-dihydroorotate + fumarate(2-) | intracellular | 1.3.98.1 | ABTW07_2646 | -
(S)-dihydroorotate amidohydrolase | H2O + (S)-dihydroorotate ⇌ H(+) + N-carbamoyl-L-aspartate(2-) | intracellular | 3.5.2.3 | ABTW07_1274 or ABTW07_1358 | -
(S)-dihydroorotate:quinone oxidoreductase | orotate + a quinol ⇌ a quinone + (S)-dihydroorotate | intracellular | 1.3.5.2 | ABTW07_2646 | -
(S)-dihydroorotate:NAD+ oxidoreductase | H(+) + NADH(2-) + orotate ⇌ (S)-dihydroorotate + NAD(+) | intracellular | 1.3.1.14, 1.3.3.2, 1.3.99.11 | ABTW07_2646 | -
ATP:CDP phosphotransferase | H(+) + CDP + ATP ⇌ CTP(3-) + ADP | intracellular | 2.7.4.3, 2.7.4.6 | ABTW07_0537 | -
ATP:CMP phosphotransferase | CDP + ADP ⇌ ATP + CMP | intracellular | 2.7.4.14, 2.7.4.25, 2.7.4.3 | ABTW07_1835 | -
Cytidine-5'-monophosphate phosphohydrolase | H2O + CMP ⇌ cytidine + phosphate | intracellular | 3.1.3.1, 3.1.3.2, 3.1.3.5 | ABTW07_2006 or ABTW07_2885 | -
uracil,FMNH2:oxygen oxidoreductase (uracil hydroxylating, ring-opening) | H(+) + (Z)-3-ureidoacrylate peracid + flavin mononucleotide ⇌ uracil + FMNH2 + dioxygen | intracellular | 1.14.99.46 | ABTW07_0711 | -
2'-Deoxyuridine 5'-diphosphate:oxidized-thioredoxin 2'-oxidoreductase | thioredoxin + UDP ⇌ thioredoxin disulfide + H2O + dUDP | intracellular | 1.17.4.1 | ABTW07_0734 or ABTW07_0735 | -
NADPH:oxidized-thioredoxin oxidoreductase | H(+) + thioredoxin disulfide + NADPH ⇌ thioredoxin + NADP(+) | intracellular | 1.6.4.5, 1.8.1.9 | ABTW07_0854 | -
2'-Deoxycytidine diphosphate:oxidized-thioredoxin 2'-oxidoreductase | thioredoxin + CDP ⇌ thioredoxin disulfide + H2O + dCDP | intracellular | 1.17.4.1 | ABTW07_0734 or ABTW07_0735 | -
ATP:dCMP phosphotransferase | dCDP + ADP ⇌ dCMP(2-) + ATP | intracellular | 2.7.4.14, 2.7.4.25, 2.7.4.- | ABTW07_1835 | -
2'-Deoxycytidine 5'-monophosphate phosphohydrolase | H2O + dCMP(2-) ⇌ 2'-deoxycytidine + phosphate | intracellular | 3.1.3.-, 3.1.3.5 | ABTW07_2006 or ABTW07_2885 | -
dCDP nucleotidohydrolase | H2O + dCDP ⇌ H(+) + dCMP(2-) + phosphate | intracellular | 3.6.1.12, 3.6.1.15, 3.6.1.19, 3.6.1.6, 3.6.1.9 | ABTW07_1835 | -

Subsystem: Pyrimidine metabolism